EMBL GEMs Corynebacterium kroppenstedtii DSM 44385: Folate Metabolism
Organism: Corynebacterium kroppenstedtii DSM 44385
14 reactions and 10 genes.
The model file names no subsystems; reactions are grouped by the subsystem or pathway that their identifiers have in BiGG, VMH, KEGG or MetaCyc, so a group may be only a fragment of its pathway.

1. Folate reductase (FOLR2), EC 1.5.1.3
   NADPH + Folate -> 7,8-Dihydrofolate + NADP+  (cytosol)
   Genes: CKROP_RS02265

2. Glycolaldehyde dehydrogenase (GCALDD), EC 1.2.1.21
   Glycolaldehyde + H2O + NAD+ -> Glycolate + 2 H+ + NADH  (cytosol)
   Genes: CKROP_RS01140

3. Glycine Cleavage System (GLYCL), EC 2.1.2.10
   Glycine + NAD+ + 5,6,7,8-Tetrahydrofolate -> CO2 + 5,10-Methylenetetrahydrofolate + NADH + Ammonium  (cytosol)
   Genes: gcvH

4. Methylenetetrahydrofolate dehydrogenase (NADP) (MTHFD), EC 1.5.1.5
   5,10-Methylenetetrahydrofolate + NADP+ <-> 5,10-Methenyltetrahydrofolate + NADPH  (cytosol)
   Genes: CKROP_RS07810

5. Methenyltetrahydrofolate cyclohydrolase (MTHFC), EC 3.5.4.9
   H2O + 5,10-Methenyltetrahydrofolate <-> 10-Formyltetrahydrofolate + H+  (cytosol)
   Genes: CKROP_RS03020 or CKROP_RS07810

6. Tetrahydrofolate aminomethyltransferase (THFAT), EC 2.1.2.10
   H2O + 5,10-Methenyltetrahydrofolate -> 5-Formyltetrahydrofolate + H+  (cytosol)

7. Aminomethyltransferase (FOMETRi), EC 2.1.2.10
   5-Formyltetrahydrofolate + H+ -> H2O + 5,10-Methenyltetrahydrofolate  (cytosol)
   Genes: gcvT or CKROP_RS10555

8. 5 formethyltetrahydrofolate cyclo ligase (FTHFCL), EC 6.3.3.2
   5-Formyltetrahydrofolate + ATP -> ADP + 5,10-Methenyltetrahydrofolate + Phosphate  (cytosol)
   Genes: CKROP_RS10555

9. Methylenetetrahydrofolate dehydrogenase  NAD (MTHFD2i), EC 1.5.1.15
   5,10-Methylenetetrahydrofolate + NAD+ -> 5,10-Methenyltetrahydrofolate + NADH  (cytosol)
   Genes: CKROP_RS07810

10. 5,10-methylenetetrahydrofolate reductase (NADH) (MTHFR2), EC 1.5.1.20
   2 H+ + 5,10-Methylenetetrahydrofolate + NADH -> 5-Methyltetrahydrofolate + NAD+  (cytosol)
   Genes: CKROP_RS03610

11. 5,10-methylenetetrahydrofolate reductase (NADH) (MTHFR2_1), EC 1.5.1.20
   H+ + 5,10-Methylenetetrahydrofolate + NADH -> 5-Methyltetrahydrofolate + NAD+  (cytosol)
   Genes: CKROP_RS03610

12. 5 10 methylenetetrahydrofolatereductase  NADPH (MTHFR3), EC 1.5.1.20
   2 H+ + 5,10-Methylenetetrahydrofolate + NADPH -> 5-Methyltetrahydrofolate + NADP+  (cytosol)
   Genes: CKROP_RS03610

13. 2-amino-4-hydroxy-6-hydroxymethyldihydropteridine diphosphokinase (HPPK)
   ATP + 2 Amino 4 hydroxy 6 hydroxymethyl 7 8 dihydropteridine -> AMP + H+ + 2 Amino 4 hydroxy 6 hydroxymethyl 7 8 dihydropteridine diphosphate  (cytosol)
   Genes: folB

14. Dihydropteroate synthase (FOLD3), EC 2.5.1.15
   4-Aminobenzoate + 2 Amino 4 hydroxy 6 hydroxymethyl 7 8 dihydropteridine diphosphate -> Dihydropteroate + Diphosphate  (cytosol)
   Genes: folP or folP